Transport, Inner Membrane in an organism or community that the file does not name (part 2 of 2)
Subsystem of 240612_draft_model (AzizBenA/iABA974_SoF1_GEM), a genome-scale metabolic model of an organism or community that the file does not name. It holds 207 reactions and 134 genes.
The model file names no subsystems; reactions are grouped by the subsystem or pathway that their identifiers have in BiGG, VMH, KEGG or MetaCyc, so a group may be only a fragment of its pathway.

108. Phosphatidate transport via ABC system (n-C16:1, periplasm) (PA161abcpp)
   ATP [cytosol] + H2O [cytosol] + 1,2-dihexadec-9-enoyl-sn-glycerol 3-phosphate [cytosol] → ADP [cytosol] + H+ [cytosol] + 1,2-dihexadec-9-enoyl-sn-glycerol 3-phosphate [periplasm] + Phosphate [cytosol]
   Genes: AAFOLC_00925 or AAFOLC_06815 or AAFOLC_13740 or AAFOLC_18315

109. Phosphatidate transport via ABC system (n-C18:0, periplasm) (PA180abcpp)
   ATP [cytosol] + H2O [cytosol] + 1,2-dioctadecanoyl-sn-glycerol 3-phosphate [cytosol] → ADP [cytosol] + H+ [cytosol] + 1,2-dioctadecanoyl-sn-glycerol 3-phosphate [periplasm] + Phosphate [cytosol]
   Genes: AAFOLC_00925 or AAFOLC_06815 or AAFOLC_13740 or AAFOLC_18315

110. Phosphatidate transport via ABC system (n-C18:1, periplasm) (PA181abcpp)
   ATP [cytosol] + H2O [cytosol] + 1,2-dioctadec-11-enoyl-sn-glycerol 3-phosphate [cytosol] → ADP [cytosol] + H+ [cytosol] + 1,2-dioctadec-11-enoyl-sn-glycerol 3-phosphate [periplasm] + Phosphate [cytosol]
   Genes: AAFOLC_00925 or AAFOLC_06815 or AAFOLC_13740 or AAFOLC_18315

111. Phenylacetic acid transport via sodium symport MSF (PACt3)
   Sodium [periplasm] + Phenylacetic acid [periplasm] ⇌ Sodium [cytosol] + Phenylacetic acid [cytosol]
   Genes: AAFOLC_02220

112. Phosphatidylethanolamine transport via ABC system (n-C16:0, periplasm) (PE160abcpp)
   ATP [cytosol] + H2O [cytosol] + Phosphatidylethanolamine (dihexadecanoyl, n-C16:0) [cytosol] → ADP [cytosol] + H+ [cytosol] + Phosphatidylethanolamine (dihexadecanoyl, n-C16:0) [periplasm] + Phosphate [cytosol]
   Genes: AAFOLC_00925 or AAFOLC_06815 or AAFOLC_13740 or AAFOLC_18315

113. Phosphatidylethanolamine transport via ABC system (n-C16:1, periplasm) (PE161abcpp)
   ATP [cytosol] + H2O [cytosol] + Phosphatidylethanolamine (dihexadec-9enoyl, n-C16:1) [cytosol] → ADP [cytosol] + H+ [cytosol] + Phosphatidylethanolamine (dihexadec-9enoyl, n-C16:1) [periplasm] + Phosphate [cytosol]
   Genes: AAFOLC_00925 or AAFOLC_06815 or AAFOLC_13740 or AAFOLC_18315

114. Phosphatidylethanolamine transport via ABC system (n-C18:1, periplasm) (PE181abcpp)
   ATP [cytosol] + H2O [cytosol] + Phosphatidylethanolamine (dioctadec-11-enoyl, n-C18:1) [cytosol] → ADP [cytosol] + H+ [cytosol] + Phosphatidylethanolamine (dioctadec-11-enoyl, n-C18:1) [periplasm] + Phosphate [cytosol]
   Genes: AAFOLC_00925 or AAFOLC_06815 or AAFOLC_13740 or AAFOLC_18315

115. Phosphatidylglycerol transport via ABC system (n-C12:0, periplasm) (PG120abcpp)
   ATP [cytosol] + H2O [cytosol] + Phosphatidylglycerol (didodecanoyl, n-C12:0) [cytosol] → ADP [cytosol] + H+ [cytosol] + Phosphatidylglycerol (didodecanoyl, n-C12:0) [periplasm] + Phosphate [cytosol]
   Genes: AAFOLC_00925 or AAFOLC_06815 or AAFOLC_13740 or AAFOLC_18315

116. Phosphatidylglycerol transport via ABC system (n-C14:0, periplasm) (PG140abcpp)
   ATP [cytosol] + H2O [cytosol] + Phosphatidylglycerol (ditetradecanoyl, n-C14:0) [cytosol] → ADP [cytosol] + H+ [cytosol] + Phosphatidylglycerol (ditetradecanoyl, n-C14:0) [periplasm] + Phosphate [cytosol]
   Genes: AAFOLC_00925 or AAFOLC_06815 or AAFOLC_13740 or AAFOLC_18315

117. Phosphatidylglycerol transport via ABC system (n-C14:1, periplasm) (PG141abcpp)
   ATP [cytosol] + H2O [cytosol] + Phosphatidylglycerol (ditetradec-7-enoyl, n-C14:1) [cytosol] → ADP [cytosol] + H+ [cytosol] + Phosphatidylglycerol (ditetradec-7-enoyl, n-C14:1) [periplasm] + Phosphate [cytosol]
   Genes: AAFOLC_00925 or AAFOLC_06815 or AAFOLC_13740 or AAFOLC_18315

118. Phosphatidylglycerol transport via ABC system (n-C16:0, periplasm) (PG160abcpp)
   ATP [cytosol] + H2O [cytosol] + Phosphatidylglycerol (dihexadecanoyl, n-C16:0) [cytosol] → ADP [cytosol] + H+ [cytosol] + Phosphatidylglycerol (dihexadecanoyl, n-C16:0) [periplasm] + Phosphate [cytosol]
   Genes: AAFOLC_00925 or AAFOLC_06815 or AAFOLC_13740 or AAFOLC_18315

119. Phosphatidylglycerol transport via ABC system (n-C16:1, periplasm) (PG161abcpp)
   ATP [cytosol] + H2O [cytosol] + Phosphatidylglycerol (dihexadec-9-enoyl, n-C16:1) [cytosol] → ADP [cytosol] + H+ [cytosol] + Phosphatidylglycerol (dihexadec-9-enoyl, n-C16:1) [periplasm] + Phosphate [cytosol]
   Genes: AAFOLC_00925 or AAFOLC_06815 or AAFOLC_13740 or AAFOLC_18315

120. Phosphatidylglycerol transport via ABC system (n-C18:0, periplasm) (PG180abcpp)
   ATP [cytosol] + H2O [cytosol] + Phosphatidylglycerol (dioctadecanoyl, n-C18:0) [cytosol] → ADP [cytosol] + H+ [cytosol] + Phosphatidylglycerol (dioctadecanoyl, n-C18:0) [periplasm] + Phosphate [cytosol]
   Genes: AAFOLC_00925 or AAFOLC_06815 or AAFOLC_13740 or AAFOLC_18315

121. Phosphatidylglycerol transport via ABC system (n-C18:1, periplasm) (PG181abcpp)
   ATP [cytosol] + H2O [cytosol] + Phosphatidylglycerol (dioctadec-11-enoyl, n-C18:1) [cytosol] → ADP [cytosol] + H+ [cytosol] + Phosphatidylglycerol (dioctadec-11-enoyl, n-C18:1) [periplasm] + Phosphate [cytosol]
   Genes: AAFOLC_00925 or AAFOLC_06815 or AAFOLC_13740 or AAFOLC_18315

122. Phosphatidylglycerophosphate transport via ABC system (n-C12:0, periplasm) (PGP120abcpp)
   ATP [cytosol] + H2O [cytosol] + Phosphatidylglycerophosphate (didodecanoyl, n-C12:0) [cytosol] → ADP [cytosol] + H+ [cytosol] + Phosphatidylglycerophosphate (didodecanoyl, n-C12:0) [periplasm] + Phosphate [cytosol]
   Genes: AAFOLC_00925 or AAFOLC_06815 or AAFOLC_13740 or AAFOLC_18315

123. Phosphatidylglycerophosphate transport via ABC system (n-C14:0, periplasm) (PGP140abcpp)
   ATP [cytosol] + H2O [cytosol] + Phosphatidylglycerophosphate (ditetradecanoyl, n-C14:0) [cytosol] → ADP [cytosol] + H+ [cytosol] + Phosphatidylglycerophosphate (ditetradecanoyl, n-C14:0) [periplasm] + Phosphate [cytosol]
   Genes: AAFOLC_00925 or AAFOLC_06815 or AAFOLC_13740 or AAFOLC_18315

124. Phosphatidylglycerophosphate transport via ABC system (n-C14:1, periplasm) (PGP141abcpp)
   ATP [cytosol] + H2O [cytosol] + Phosphatidylglycerophosphate (ditetradec-7-enoyl, n-C14:1) [cytosol] → ADP [cytosol] + H+ [cytosol] + Phosphatidylglycerophosphate (ditetradec-7-enoyl, n-C14:1) [periplasm] + Phosphate [cytosol]
   Genes: AAFOLC_00925 or AAFOLC_06815 or AAFOLC_13740 or AAFOLC_18315

125. Phosphatidylglycerophosphate transport via ABC system (n-C16:0, periplasm) (PGP160abcpp)
   ATP [cytosol] + H2O [cytosol] + Phosphatidylglycerophosphate (dihexadecanoyl, n-C16:0) [cytosol] → ADP [cytosol] + H+ [cytosol] + Phosphatidylglycerophosphate (dihexadecanoyl, n-C16:0) [periplasm] + Phosphate [cytosol]
   Genes: AAFOLC_00925 or AAFOLC_06815 or AAFOLC_13740 or AAFOLC_18315

126. Phosphatidylglycerophosphate transport via ABC system (n-C16:1, periplasm) (PGP161abcpp)
   ATP [cytosol] + H2O [cytosol] + Phosphatidylglycerophosphate (dihexadec-9-enoyl, n-C16:1) [cytosol] → ADP [cytosol] + H+ [cytosol] + Phosphatidylglycerophosphate (dihexadec-9-enoyl, n-C16:1) [periplasm] + Phosphate [cytosol]
   Genes: AAFOLC_00925 or AAFOLC_06815 or AAFOLC_13740 or AAFOLC_18315

127. Phosphatidylglycerophosphate transport via ABC system (n-C18:0, periplasm) (PGP180abcpp)
   ATP [cytosol] + H2O [cytosol] + Phosphatidylglycerophosphate (dioctadecanoyl, n-C18:0) [cytosol] → ADP [cytosol] + H+ [cytosol] + Phosphatidylglycerophosphate (dioctadecanoyl, n-C18:0) [periplasm] + Phosphate [cytosol]
   Genes: AAFOLC_00925 or AAFOLC_06815 or AAFOLC_13740 or AAFOLC_18315

128. Phosphatidylglycerophosphate transport via ABC system (n-C18:1, periplasm) (PGP181abcpp)
   ATP [cytosol] + H2O [cytosol] + Phosphatidylglycerophosphate (dioctadec-11-enoyl, n-C18:1) [cytosol] → ADP [cytosol] + H+ [cytosol] + Phosphatidylglycerophosphate (dioctadec-11-enoyl, n-C18:1) [periplasm] + Phosphate [cytosol]
   Genes: AAFOLC_00925 or AAFOLC_06815 or AAFOLC_13740 or AAFOLC_18315

129. Inorganic diphosphatase (one proton translocation) (periplasm) (PPA_1pp), EC 3.6.1.1
   H2O [cytosol] + Diphosphate [cytosol] → H+ [periplasm] + 2 Phosphate [cytosol]
   Genes: AAFOLC_15630

130. L-Prolinylglycine (Pro-Gly) transport via ABC system (periplasm) (PROGLYabcpp)
   ATP [cytosol] + H2O [cytosol] + L-Prolinylglycine [periplasm] → ADP [cytosol] + H+ [cytosol] + Phosphate [cytosol] + L-Prolinylglycine [cytosol]
   Genes: (AAFOLC_10560 and AAFOLC_10565) or (AAFOLC_10560 and AAFOLC_10565 and AAFOLC_17460) or (AAFOLC_10560 and AAFOLC_10570 and AAFOLC_17460)

131. L-proline transport via ABC system (periplasm) (PROabcpp)
   ATP [cytosol] + H2O [cytosol] + L-Proline [periplasm] → ADP [cytosol] + H+ [cytosol] + Phosphate [cytosol] + L-Proline [cytosol]
   Genes: AAFOLC_16870 or (AAFOLC_12985 and AAFOLC_12990 and AAFOLC_12995 and AAFOLC_13000) or (AAFOLC_05885 and AAFOLC_05895 and AAFOLC_05900 and AAFOLC_05910 and AAFOLC_11090)

132. L-proline reversible transport via proton symport (periplasm) (PROt2rpp)
   H+ [periplasm] + L-Proline [periplasm] → H+ [cytosol] + L-Proline [cytosol]
   Genes: AAFOLC_21075

133. Putrescine transport via ABC system (periplasm) (PTRCabcpp), EC 3.6.3.31
   ATP [cytosol] + H2O [cytosol] + Putrescine [periplasm] → ADP [cytosol] + H+ [cytosol] + Phosphate [cytosol] + Putrescine [cytosol]
   Genes: AAFOLC_07500 or AAFOLC_10285 or (AAFOLC_02610 and AAFOLC_10280) or (AAFOLC_10270 and AAFOLC_10280) or (AAFOLC_10275 and AAFOLC_10280) or (AAFOLC_07340 and AAFOLC_07345 and AAFOLC_07350) or (AAFOLC_10270 and AAFOLC_10275 and AAFOLC_10285) or (AAFOLC_10270 and AAFOLC_10280 and AAFOLC_10285) or (AAFOLC_06365 and AAFOLC_07340 and AAFOLC_07345 and AAFOLC_07350) or (AAFOLC_10270 and AAFOLC_10275 and AAFOLC_10280 and AAFOLC_10285)

134. Pyridoxamine import (PYDAMtpp)
   Pyridoxamine [periplasm] → Pyridoxamine [cytosol]

135. P methyltoluene passive diffusion (P_XYLtpp)
   P-methyltoluene [periplasm] → P-methyltoluene [cytosol]

136. Quinate transport (periplasm) (QUIN2tpp)
   Quinate [periplasm] ⇌ Quinate [cytosol]

137. Quinateproton symport transport (QUINtpp)
   H+ [periplasm] + Quinate [periplasm] → H+ [cytosol] + Quinate [cytosol]
   Genes: AAFOLC_21075

138. R 3 Hydroxy acid transport diffusion C142   periplasm (RHA142tpp)
   3 hydroxy 5Z 8Z tetradecedienic acid [periplasm] ⇌ 3 hydroxy 5Z 8Z tetradecedienic acid [cytosol]

139. R 3 Hydroxy acid transport diffusion C50   periplasm (RHA50tpp)
   3 Hydroxypentanoic acid [periplasm] ⇌ 3 Hydroxypentanoic acid [cytosol]

140. R 3 Hydroxy acid transport diffusion C70   periplasm (RHA70tpp)
   3 hydroxyheptanoic acid [periplasm] ⇌ 3 hydroxyheptanoic acid [cytosol]

141. R 3 Hydroxy acid transport diffusion C90   periplasm (RHA90tpp)
   3 hydroxynonanoic acid [periplasm] ⇌ 3 hydroxynonanoic acid [cytosol]

142. R 3 Hydroxyphenyl acid transport diffusion C100   periplasm (RHAP100tpp)
   3 Hydroxy 10 phenyldecanoic acid [periplasm] ⇌ 3 Hydroxy 10 phenyldecanoic acid [cytosol]

143. R 3 Hydroxyphenyl acid transport diffusion C40   periplasm (RHAP40tpp)
   3 Hydroxyphenylbutanoic acid [periplasm] ⇌ 3 Hydroxyphenylbutanoic acid [cytosol]

144. R 3 Hydroxyphenyl acid transport diffusion C70   periplasm (RHAP70tpp)
   3 Hydroxy 7 phenylheptanoic acid [periplasm] ⇌ 3 Hydroxy 7 phenylheptanoic acid [cytosol]

145. R 3 Hydroxyphenyl acid transport diffusion C80   periplasm (RHAP80tpp)
   3 Hydroxy 8 phenyloctanoic acid [periplasm] ⇌ 3 Hydroxy 8 phenyloctanoic acid [cytosol]

146. R 3 Hydroxyphenyl acid transport diffusion C90   periplasm (RHAP90tpp)
   3 Hydroxy 9 phenylnonanoic acid [periplasm] ⇌ 3 Hydroxy 9 phenylnonanoic acid [cytosol]

147. D-ribose transport via ABC system (periplasm) (RIBabcpp), EC 3.6.3.17
   ATP [cytosol] + H2O [cytosol] + D-Ribose [periplasm] → ADP [cytosol] + H+ [cytosol] + Phosphate [cytosol] + D-Ribose [cytosol]
   Genes: AAFOLC_01870 or (AAFOLC_01870 and AAFOLC_01875) or (AAFOLC_01880 and AAFOLC_01885 and AAFOLC_13675)

148. Salmochelin S4 transport via ABC system periplasm (SALCHS4abcpp)
   ATP [cytosol] + H2O [cytosol] + Salmochelin-S4 [cytosol] → ADP [cytosol] + H+ [cytosol] + Phosphate [cytosol] + Salmochelin-S4 [periplasm]
   Genes: AAFOLC_18485

149. Sulfite transport via ABC system (periplasm) (SO3abcpp)
   ATP [cytosol] + H2O [cytosol] + Sulfite [periplasm] → ADP [cytosol] + H+ [cytosol] + Phosphate [cytosol] + Sulfite [cytosol]
   Genes: (AAFOLC_18165 and AAFOLC_18175) or (AAFOLC_18160 and AAFOLC_18165 and AAFOLC_18170 and AAFOLC_18175)

150. Sulfate transport via sodium symport (SO4t4pp_1)
   Sodium [periplasm] + Sulfate [periplasm] → Sodium [cytosol] + Sulfate [cytosol]
   Genes: AAFOLC_10740

151. Sucrose transport via PEP:Pyr  (periplasm) (SUCptspp)
   Phosphoenolpyruvate [cytosol] + Sucrose [periplasm] → Pyruvate [cytosol] + Sucrose 6-phosphate [cytosol]
   Genes: AAFOLC_03625

152. Thiocyanate transport via diffusion  periplasm to periplasm (TCYNTtpp)
   Thiocyanate [periplasm] ⇌ Thiocyanate [cytosol]
   Genes: none (spontaneous)

153. Trinitrotoluene transport via diffusion  periplasm to cytosol  irreversible (TNTtpp)
   2 4 6 Trinitrotoluene [periplasm] → 2 4 6 Trinitrotoluene [cytosol]

154. Toluene transport via diffusion (TOLtpp)
   Toluene [periplasm] → Toluene [cytosol]

155. Trehalose transport via PEP:Pyr PTS (periplasm) (TREptspp), EC 2.7.1.69
   Phosphoenolpyruvate [cytosol] + Trehalose [periplasm] → Pyruvate [cytosol] + Alpha,alpha'-Trehalose 6-phosphate [cytosol]
   Genes: AAFOLC_03625

156. Tetracycline transport (TTRCYCt2pp)
   H+ [periplasm] + Tetracycline [periplasm] → H+ [cytosol] + Tetracycline [cytosol]

157. Uric acid transporter (URATEtpp)
   H+ [periplasm] + Urate [periplasm] → H+ [cytosol] + Urate [cytosol]
   Genes: AAFOLC_18135

158. Urea transport via facilitate diffusion (periplasm) (UREAtpp)
   Urea [periplasm] ⇌ Urea [cytosol]
   Genes: AAFOLC_17660

159. Vanillinproton symport transport (VNLNpp)
   H+ [periplasm] + Vanillin [periplasm] → H+ [cytosol] + Vanillin [cytosol]

160. Xanthine transport in via proton symport (periplasm) (XANt2pp)
   H+ [periplasm] + Xanthine [periplasm] → H+ [cytosol] + Xanthine [cytosol]
   Genes: AAFOLC_18135

161. Xanthine reversible transport (periplasm) (XANtpp)
   Xanthine [periplasm] ⇌ Xanthine [cytosol]

162. Zinc transport out via antiport (periplasm) (ZN2t4pp)
   H+ [periplasm] + Potassium [periplasm] + Zinc [cytosol] → H+ [cytosol] + Potassium [cytosol] + Zinc [periplasm]
   Genes: AAFOLC_10360 or AAFOLC_10860

163. 4-hydroxybenzoate transport out via antiporter (4HBZt3pp)
   4-Hydroxybenzoate [cytosol] + H+ [periplasm] → 4-Hydroxybenzoate [periplasm] + H+ [cytosol]

164. UHBZ1t LPAREN pp RPAREN (UHBZ1t_pp)
   4-Hydroxybenzoate [periplasm] + H+ [periplasm] → 4-Hydroxybenzoate [cytosol] + H+ [cytosol]
   Genes: AAFOLC_04680

165. L-alanine transport via ABC system (periplasm) (ALAabcpp)
   L-Alanine [periplasm] + ATP [cytosol] + H2O [cytosol] → ADP [cytosol] + L-Alanine [cytosol] + H+ [cytosol] + Phosphate [cytosol]
   Genes: (AAFOLC_13235 and AAFOLC_13240 and AAFOLC_13245) or (AAFOLC_13235 and AAFOLC_13240 and AAFOLC_13245 and AAFOLC_13250) or (AAFOLC_05885 and AAFOLC_05895 and AAFOLC_05900 and AAFOLC_05910 and AAFOLC_11090) or (AAFOLC_11140 and AAFOLC_13235 and AAFOLC_13240 and AAFOLC_13245 and AAFOLC_13250)

166. L-alanine export via facilited diffusion (ALAtpp)
   L-Alanine [cytosol] → L-Alanine [periplasm]

167. L-alanine transport in via sodium symport (periplasm) (ALAt4pp)
   L-Alanine [periplasm] + Sodium [periplasm] → L-Alanine [cytosol] + Sodium [cytosol]
   Genes: AAFOLC_21610

168. L-arabinose transport via ABC system (periplasm) (ARBabcpp), EC 3.6.3.17
   L-Arabinose [periplasm] + ATP [cytosol] + H2O [cytosol] → ADP [cytosol] + L-Arabinose [cytosol] + H+ [cytosol] + Phosphate [cytosol]
   Genes: AAFOLC_13675

169. L-arabinose transport via proton antiport (periplasm) (ARBt3ipp)
   L-Arabinose [cytosol] + H+ [periplasm] → L-Arabinose [periplasm] + H+ [cytosol]
   Genes: AAFOLC_18690

170. L-arginine transport via ABC system (periplasm) (ARGabcpp), EC 3.6.3.21
   L-Arginine [periplasm] + ATP [cytosol] + H2O [cytosol] → ADP [cytosol] + L-Arginine [cytosol] + H+ [cytosol] + Phosphate [cytosol]
   Genes: AAFOLC_08160 or AAFOLC_08950 or (AAFOLC_05570 and AAFOLC_11340) or (AAFOLC_12985 and AAFOLC_12990 and AAFOLC_12995 and AAFOLC_13000)

171. L-arginine transport out via proton antiport (cytoplasm to periplasm) (ARGt3pp)
   L-Arginine [cytosol] + H+ [periplasm] → L-Arginine [periplasm] + H+ [cytosol]

172. Choline transport via ABC system (periplasm) (CHLabcpp)
   ATP [cytosol] + Choline [periplasm] + H2O [cytosol] → ADP [cytosol] + Choline [cytosol] + H+ [cytosol] + Phosphate [cytosol]

173. Choline transport via proton antiport (periplasm) (CHLt3pp)
   Choline [cytosol] + H+ [periplasm] → Choline [periplasm] + H+ [cytosol]
   Genes: AAFOLC_20310

174. Citrate transport out via proton antiport (periplasm) (CITt3pp)
   Citrate [cytosol] + H+ [periplasm] → Citrate [periplasm] + H+ [cytosol]

175. Citrate transport via sodium symport  periplasm (CITt4pp_1)
   Citrate [periplasm] + Sodium [periplasm] → Citrate [cytosol] + Sodium [cytosol]
   Genes: AAFOLC_20075

176. Citrate transport periplasm (CITtupp)
   Citrate [periplasm] → Citrate [cytosol]
   Genes: AAFOLC_20075

177. D-carnitine transport via ABC system (periplasm) (CRNDabcpp)
   ATP [cytosol] + D-Carnitine [periplasm] + H2O [cytosol] → ADP [cytosol] + D-Carnitine [cytosol] + H+ [cytosol] + Phosphate [cytosol]
   Genes: AAFOLC_16870

178. L-carnitine/D-carnitine antiporter (periplasm) (CRNt8pp)
   D-Carnitine [cytosol] + L-Carnitine [periplasm] → D-Carnitine [periplasm] + L-Carnitine [cytosol]

179. D-carnitine outward transport (H+ antiport) (CRNDt2rpp)
   D-Carnitine [periplasm] + H+ [periplasm] → D-Carnitine [cytosol] + H+ [cytosol]
   Genes: AAFOLC_21075

180. Chromate transport via ABC system (periplasm) (CRO4abcpp)
   ATP [cytosol] + Chromate [periplasm] + H2O [cytosol] → ADP [cytosol] + Chromate [cytosol] + H+ [cytosol] + Phosphate [cytosol]
   Genes: (AAFOLC_18165 and AAFOLC_18175) or (AAFOLC_18160 and AAFOLC_18165 and AAFOLC_18170 and AAFOLC_18175)

181. Chromate transport out via proton antiport (cytoplasm to periplasm) (CRO4t3pp)
   Chromate [cytosol] + H+ [periplasm] → Chromate [periplasm] + H+ [cytosol]
   Genes: AAFOLC_19345

182. L-cysteine export via ABC system (cytoplasm to periplasm) (CYSabc2pp), EC 3.6.3.21
   ATP [cytosol] + L-Cysteine [cytosol] + H2O [cytosol] → ADP [cytosol] + L-Cysteine [periplasm] + H+ [cytosol] + Phosphate [cytosol]
   Genes: AAFOLC_18250 or AAFOLC_18255

183. L-cysteine uptake via ABC system (periplasm) (CYSabcpp), EC 3.6.3.21
   ATP [cytosol] + L-Cysteine [periplasm] + H2O [cytosol] → ADP [cytosol] + L-Cysteine [cytosol] + H+ [cytosol] + Phosphate [cytosol]
   Genes: (AAFOLC_05565 and AAFOLC_08165) or (AAFOLC_08160 and AAFOLC_08165)

184. L-cysteine export via facilitated transport (CYStpp)
   L-Cysteine [cytosol] → L-Cysteine [periplasm]
   Genes: AAFOLC_04780

185. D-arabinose transport via proton symport (periplasm) (DARBt2rpp)
   D Arabinose [periplasm] + H+ [periplasm] → D Arabinose [cytosol] + H+ [cytosol]

186. D-arabinose transport via proton antiport (periplasm) (DARBt3ipp)
   D Arabinose [cytosol] + H+ [periplasm] → D Arabinose [periplasm] + H+ [cytosol]
   Genes: AAFOLC_18690

187. Glycine betaine transport via ABC system (periplasm) (GLYBabcpp)
   ATP [cytosol] + Glycine betaine [periplasm] + H2O [cytosol] → ADP [cytosol] + Glycine betaine [cytosol] + H+ [cytosol] + Phosphate [cytosol]
   Genes: AAFOLC_16870

188. Glycine betaine transport via proton antiport (periplasm) (GLYBt3pp)
   Glycine betaine [cytosol] + H+ [periplasm] → Glycine betaine [periplasm] + H+ [cytosol]
   Genes: AAFOLC_20310

189. Glycine betaine transport via proton symport (periplasm) (GLYBt2pp)
   Glycine betaine [periplasm] + H+ [periplasm] → Glycine betaine [cytosol] + H+ [cytosol]
   Genes: AAFOLC_21075

190. Glycine transport in via sodium symport (periplasm) (GLYt4pp)
   Glycine [periplasm] + Sodium [periplasm] → Glycine [cytosol] + Sodium [cytosol]
   Genes: AAFOLC_21610

191. Glycine transport via facillitated diffusion (GLYtpp)
   Glycine [cytosol] ⇌ Glycine [periplasm]

192. Glutathione export via ABC system (cytoplasm to periplasm) (GTHRDabc2pp)
   ATP [cytosol] + Reduced glutathione [cytosol] + H2O [cytosol] → ADP [cytosol] + Reduced glutathione [periplasm] + H+ [cytosol] + Phosphate [cytosol]
   Genes: AAFOLC_18250 or AAFOLC_18255

193. Reduced glutathione via ABC system (periplasm) (GTHRDabcpp)
   ATP [cytosol] + Reduced glutathione [periplasm] + H2O [cytosol] → ADP [cytosol] + Reduced glutathione [cytosol] + H+ [cytosol] + Phosphate [cytosol]
   Genes: AAFOLC_10575 and AAFOLC_17450 and AAFOLC_17465

194. L-lysine transport via ABC system (periplasm) (LYSabcpp), EC 3.6.3.21
   ATP [cytosol] + H2O [cytosol] + L-Lysine [periplasm] → ADP [cytosol] + H+ [cytosol] + L-Lysine [cytosol] + Phosphate [cytosol]
   Genes: AAFOLC_05565 or AAFOLC_08160 or (AAFOLC_05570 and AAFOLC_11340)

195. L-lysine transport out via proton antiport (cytoplasm to periplasm) (LYSt3pp)
   H+ [periplasm] + L-Lysine [cytosol] → H+ [cytosol] + L-Lysine [periplasm]

196. L-methionine transport via ABC system (periplasm) (METabcpp)
   ATP [cytosol] + H2O [cytosol] + L-Methionine [periplasm] → ADP [cytosol] + H+ [cytosol] + L-Methionine [cytosol] + Phosphate [cytosol]
   Genes: AAFOLC_02800 or AAFOLC_03900 or AAFOLC_06755 or (AAFOLC_12985 and AAFOLC_12990 and AAFOLC_12995 and AAFOLC_13000)

197. L-methionine tranport out via proton antiport (periplasm) (METt3pp)
   H+ [periplasm] + L-Methionine [cytosol] → H+ [cytosol] + L-Methionine [periplasm]

198. Protoheme transport via ABC system  periplasm to cytosol (PHEME2abcpp)
   ATP [cytosol] + H2O [cytosol] + Protoheme [periplasm] → ADP [cytosol] + H+ [cytosol] + Protoheme [cytosol] + Phosphate [cytosol]
   Genes: AAFOLC_08385 and AAFOLC_17325 and AAFOLC_17330

199. Protoheme transport via ABC system (periplasm) (PHEMEabcpp), EC 3.6.3.41
   ATP [cytosol] + H2O [cytosol] + Protoheme [cytosol] → ADP [cytosol] + H+ [cytosol] + Protoheme [periplasm] + Phosphate [cytosol]
   Genes: AAFOLC_09650 or (AAFOLC_09645 and AAFOLC_09650) or (AAFOLC_09640 and AAFOLC_09645 and AAFOLC_09650) or (AAFOLC_09640 and AAFOLC_09650 and AAFOLC_18565)

200. Spermidine transport via ABC system (periplasm) (SPMDabcpp), EC 3.6.3.31
   ATP [cytosol] + H2O [cytosol] + Spermidine [periplasm] → ADP [cytosol] + H+ [cytosol] + Phosphate [cytosol] + Spermidine [cytosol]
   Genes: AAFOLC_10285 or (AAFOLC_02610 and AAFOLC_10280) or (AAFOLC_10270 and AAFOLC_10280) or (AAFOLC_10275 and AAFOLC_10280) or (AAFOLC_10270 and AAFOLC_10275 and AAFOLC_10285) or (AAFOLC_10270 and AAFOLC_10280 and AAFOLC_10285) or (AAFOLC_10270 and AAFOLC_10275 and AAFOLC_10280 and AAFOLC_10285)

201. Spermidine transport out via proton antiport (periplasm) (SPMDt3pp)
   H+ [periplasm] + Spermidine [cytosol] → H+ [cytosol] + Spermidine [periplasm]

202. L-threonine transport via ABC system (periplasm) (THRabcpp)
   ATP [cytosol] + H2O [cytosol] + L-Threonine [periplasm] → ADP [cytosol] + H+ [cytosol] + Phosphate [cytosol] + L-Threonine [cytosol]
   Genes: (AAFOLC_13235 and AAFOLC_13240 and AAFOLC_13245) or (AAFOLC_13235 and AAFOLC_13240 and AAFOLC_13245 and AAFOLC_13250) or (AAFOLC_11140 and AAFOLC_13235 and AAFOLC_13240 and AAFOLC_13245 and AAFOLC_13250)

203. L-threonine efflux transport via proton antiport (periplasm) (THRt2pp)
   H+ [periplasm] + L-Threonine [cytosol] → H+ [cytosol] + L-Threonine [periplasm]

204. Uracil transport in via proton symport (periplasm) (URAt2pp)
   H+ [periplasm] + Uracil [periplasm] → H+ [cytosol] + Uracil [cytosol]
   Genes: AAFOLC_18135

205. Uracil export via facillitated diffusion (periplasm) (URAtpp)
   Uracil [cytosol] → Uracil [periplasm]

206. L-valine transport via ABC system (periplasm) (VALabcpp)
   ATP [cytosol] + H2O [cytosol] + L-Valine [periplasm] → ADP [cytosol] + H+ [cytosol] + Phosphate [cytosol] + L-Valine [cytosol]
   Genes: (AAFOLC_13235 and AAFOLC_13240 and AAFOLC_13245) or (AAFOLC_12985 and AAFOLC_12990 and AAFOLC_12995 and AAFOLC_13000) or (AAFOLC_13235 and AAFOLC_13240 and AAFOLC_13245 and AAFOLC_13250) or (AAFOLC_11045 and AAFOLC_11050 and AAFOLC_11120 and AAFOLC_11125 and AAFOLC_11130) or (AAFOLC_11140 and AAFOLC_13235 and AAFOLC_13240 and AAFOLC_13245 and AAFOLC_13250) or (AAFOLC_12280 and AAFOLC_13220 and AAFOLC_13235 and AAFOLC_13240 and AAFOLC_13250)

207. L-valine transport out via proton antiport (periplasm) (VALt3pp)
   H+ [periplasm] + L-Valine [cytosol] → H+ [cytosol] + L-Valine [periplasm]